Pathway: Carbapenem biosynthesis - Acidithiobacillus ferrooxidans ATCC 23270
KEGG pathway afr00332
Organism: Acidithiobacillus ferrooxidans ATCC 23270 (Prokaryotes > Bacteria > other Pseudomonadota > Acidithiobacillus)
Projected from a reference pathway through KEGG orthologs, so not all of it need apply to this organism.
Class: Metabolism > Biosynthesis of other secondary metabolites

[Reactions]
L-Glutamate => L-Glutamyl 5-phosphate. ATP + L-Glutamate <=> ADP + L-Glutamyl 5-phosphate (R00239, EC 2.7.2.11). Catalysed by glutamate 5-kinase: proB-3 (AFE_0281), proB-2 (AFE_1783), AFE_2238, proB-1 (AFE_2464).
L-Glutamyl 5-phosphate => L-Glutamate 5-semialdehyde. L-Glutamate 5-semialdehyde + Orthophosphate + NADP+ <=> L-Glutamyl 5-phosphate + NADPH + H+ (R03313, EC 1.2.1.41). Catalysed by glutamate-5-semialdehyde dehydrogenase: proA (AFE_0454).
